Nitrogen metabolism - Wolbachia endosymbiont of Corcyra cephalonica
KEGG pathway wee00910
Organism: Wolbachia endosymbiont of Corcyra cephalonica (Prokaryotes > Bacteria > Alphaproteobacteria > Wolbachia)
Derived from the reference map by orthology, which does not show that the pathway is active here.
Class: Metabolism > Energy metabolism

[Reactions]
* Ammonia => L-Glutamine. ATP + L-Glutamate + Ammonia <=> ADP + Orthophosphate + L-Glutamine (R00253, EC 6.3.1.2). Catalysed by glutamine synthetase: LOK48_06515.
* L-Glutamate <=> Ammonia. L-Glutamate + NAD+ + H2O <=> 2-Oxoglutarate + Ammonia + NADH + H+ (R00243, EC 1.4.1.2). Catalysed by glutamate dehydrogenase: LOK48_06170.
